Organism: Escherichia coli
Category: Metabolite Pathway / Metabolic

Summary
Phospholipids are membrane components in E. coli. The major phospholipids of E. coli are phosphatidylethanolamine, phosphatidylglycerol, and cardiolipin. All phospholipids contain sn-glycerol-3-phosphate esterified with fatty acids at the sn-1 and sn-2 positions. The reaction starts from a glycerone phosphate (dihydroxyacetone phosphate) produced in glycolysis. The glycerone phosphate is transformed into an sn-glycerol 3-phosphate (glycerol 3 phosphate) by NADPH-driven glycerol-3-phosphate dehydrogenase. sn-Glycerol 3-phosphate is transformed to a 1-acyl-sn-glycerol 3-phosphate (lysophosphatidic acid). This can be achieved by an sn-glycerol-3-phosphate acyltransferase that interacts either with a long-chain acyl-CoA or with an acyl-[acp]. The 1-acyl-sn-glycerol 3-phosphate is transformed into a 1,2-diacyl-sn-glycerol 3-phosphate (phosphatidic acid) through a 1-acylglycerol-3-phosphate O-acyltransferase. This compound is then converted into a CPD-diacylglycerol through a CTP phosphatidate cytididyltransferase. CPD-diacylglycerol can be transformed either into an L-1-phosphatidylserine or an L-1-phosphatidylglycerol-phosphate through a phosphatidylserine synthase or a phosphatidylglycerophosphate synthase, respectively. The L-1-phosphatidylserine transforms into L-1-phosphatidylethanolamine through a phosphatidylserine decarboxylase. On the other hand, L-1-phosphatidylglycerol-phosphate gets transformed into an L-1-phosphatidyl-glycerol through a phosphatidylglycerophosphatase. These 2 products combine to produce a cardiolipin and an ethanolamine. The L-1 phosphatidyl-glycerol can also interact with cardiolipin synthase resulting in a glycerol and a cardiolipin.

Steps
1. Dihydroxyacetone phosphate + Hydrogen Ion + NADPH => NADP + Glycerol 3-phosphate; catalyst: glycerol-3-phosphate dehydrogenase (aerobic) (gpsA); EC 1.1.1.94
2. Acyl carrier protein (acpP) + Glycerol 3-phosphate => Acyl carrier protein (acpP) + LPA(18:1(9Z)/0:0); catalyst: Glycerol-3-phosphate acyltransferase (plsB)
3. LPA(18:1(9Z)/0:0) + Stearoyl-CoA => Coenzyme A + DG(19:1(9Z)/18:1(9Z)/0:0); catalyst: 1-acyl-sn-glycerol-3-phosphate acyltransferase (plsC)
4. Cytidine triphosphate + Hydrogen Ion + DG(19:1(9Z)/18:1(9Z)/0:0) => CDP-DG(19:1(9Z)/18:1(9Z)) + Pyrophosphate; catalyst: Phosphatidate cytidylyltransferase (cdsA)
5. CDP-DG(19:1(9Z)/18:1(9Z)) + Glycerol 3-phosphate => Cytidine monophosphate + Hydrogen Ion + PGP(18:1(9Z)/18:1(9Z)); catalyst: CDP-diacylglycerol--glycerol-3-phosphate 3-phosphatidyltransferase (pgsA)
6. Water + PGP(18:1(9Z)/18:1(9Z)) => PG(18:1(9Z)/18:1(9Z)) + Phosphate; catalyst: phosphatidylglycerophosphatase (pgpB, pgpA)
7. CDP-DG(19:1(9Z)/18:1(9Z)) + L-Serine => Cytidine monophosphate + Hydrogen Ion + PS(19:iso/18:1(9Z)); catalyst: CDP-diacylglycerol--serine O-phosphatidyltransferase (pssA)
8. Acyl carrier protein (acpP) + LPA(18:1(9Z)/0:0) => Acyl carrier protein (acpP) + DG(19:1(9Z)/18:1(9Z)/0:0); catalyst: 1-acyl-sn-glycerol-3-phosphate acyltransferase (plsC)
9. Octadecenoyl-CoA (N-C18:1CoA) + Glycerol 3-phosphate => Coenzyme A + LPA(18:1(9Z)/0:0); catalyst: Glycerol-3-phosphate acyltransferase (plsB)
10. PS(17:0cycw7c/14:0(3-OH)) + Hydrogen Ion => Carbon dioxide + PE(17:0cycw7c/14:0(3-OH)); catalyst: Phosphatidylserine decarboxylase proenzyme (psd)
11. PG(18:1(9Z)/18:1(9Z)) + PE(17:0cycw7c/14:0(3-OH)) => Ethanolamine + CL(18:1(9Z)/17:0cycw7c/14:0/18:1(9Z)); catalyst: cardiolipin synthase c (clsC)

Linked pathways
glycolysis and pyruvate dehydrogenase (SMP00807)

Proteins
1-acyl-sn-glycerol-3-phosphate acyltransferase (plsC, P26647); Glycerol-3-phosphate dehydrogenase [NAD(P)+] (gpsA, P0A6S7); Phosphatidylglycerophosphatase A (pgpA, P18200); CDP-diacylglycerol--serine O-phosphatidyltransferase (pssA, P23830); Acyl carrier protein (acpP, P0A6A8); Glycerol-3-phosphate acyltransferase (plsB, P0A7A7); CDP-diacylglycerol--glycerol-3-phosphate 3-phosphatidyltransferase (pgsA, P0ABF8); cardiolipin synthase c (clsC, P75919); Phosphatidate cytidylyltransferase (cdsA, P0ABG1); Phosphatidylserine decarboxylase proenzyme (psd, P0A8K1); Phosphatidylglycerophosphatase B (pgpB, P0A924)

Metabolites
CDP-DG(19:1(9Z)/18:1(9Z)); CL(18:1(9Z)/17:0cycw7c/14:0/18:1(9Z)); Carbon dioxide; Coenzyme A; Cytidine monophosphate; Cytidine triphosphate; DG(19:1(9Z)/18:1(9Z)/0:0); Dihydroxyacetone phosphate; Ethanolamine; Glycerol 3-phosphate; Hydrogen Ion; L-Serine; LPA(18:1(9Z)/0:0); NADP; NADPH; Octadecenoyl-CoA (N-C18:1CoA); PE(17:0cycw7c/14:0(3-OH)); PG(18:1(9Z)/18:1(9Z)); PGP(18:1(9Z)/18:1(9Z)); PS(17:0cycw7c/14:0(3-OH)); PS(19:iso/18:1(9Z)); Phosphate; Pyrophosphate; Stearoyl-CoA; Water

References
PMID 26443744, PMID 8041620, PMID 9278503, PMID 16738553, PMID 10074094, PMID 6251087, PMID 6997313, PMID 1557036, PMID 2995358, PMID 2002065, PMID 9205837, PMID 3042771, PMID 7610040, PMID 3003065, PMID 8195097, PMID 9097040, PMID 2846511, PMID 8940025

Pathway: Phospholipid Biosynthesis CL(18:1(9Z)/17:0cycw7/14:0/18:1(9Z)) (SMP0001650, PW001635)